One subsystem of Lactobacillus kefiranofaciens subsp. kefirgranum DSM 10550 = JCM 8572 (Tjmoutinho/Lactobacillus), a genome-scale metabolic model of Lactobacillus kefiranofaciens subsp. kefirgranum DSM 10550 = JCM 8572: 39 reactions and 53 genes.
The model file names no subsystems; reactions are grouped by the subsystem or pathway that their identifiers have in BiGG, VMH, KEGG or MetaCyc, so a group may be only a fragment of its pathway.

- ATP + CMP + H+ ⇌ ADP + CDP in the cytosol. ATP:CMP phosphotransferase (EC 2.7.4.14, 2.7.4.25), encoded by 1423828_._3_._peg_._63 or 1423828_._3_._peg_._64.
- CDP + trdrd → H2O + dCDP + trdox in the cytosol. 2'-Deoxycytidine diphosphate:oxidized-thioredoxin 2'-oxidoreductase (EC 1.17.4.1), encoded by 1423828_._3_._peg_._2838 and 1423828_._3_._peg_._2839.
- ATP + H+ + dCMP ⇌ ADP + dCDP in the cytosol. ATP:dCMP phosphotransferase (EC 2.7.4.14, 2.7.4.25), encoded by 1423828_._3_._peg_._63 or 1423828_._3_._peg_._64.
- NADPH + H+ + trdox ⇌ NADP + trdrd in the cytosol. NADPH:oxidized-thioredoxin oxidoreductase (EC 1.6.4.5, 1.8.1.9), encoded by 1423828_._3_._peg_._1572 or 1423828_._3_._peg_._759 or 1423828_._3_._peg_._761.
- CTP + trdrd → H2O + dCTP + trdox in the cytosol. 2'-Deoxyuridine 5'-triphosphate:oxydized-thioredoxin 2'-oxidoreductase (EC 1.17.4.2), encoded by 1423828_._3_._peg_._2524 or 1423828_._3_._peg_._2525 or 1423828_._3_._peg_._2526.
- 2 H2O + dCTP ⇌ PPi + NH3 + H+ + dUMP in the cytosol. dCTP aminohydrolase (dUMP-forming) (EC 3.5.4.30), encoded by 1423828_._3_._peg_._1418.
- ATP + Deoxyuridine ⇌ ADP + H+ + dUMP in the cytosol. ATP:deoxyuridine 5'-phosphotransferase (EC 2.7.1.21), encoded by 1423828_._3_._peg_._462.
- ATP + H+ + dUMP ⇌ ADP + dUDP in the cytosol. ATP:dUMP phosphotransferase (EC 2.7.4.4, 2.7.4.9), encoded by 1423828_._3_._peg_._1360.
- 5-10-Methylenetetrahydrofolate + dUMP → dTMP + Dihydrofolate in the cytosol. 5,10-Methylenetetrahydrofolate:dUMP C-methyltransferase (EC 2.1.1.45), encoded by 1423828_._3_._peg_._163 or 1423828_._3_._peg_._164.
- ATP + Thymidine ⇌ ADP + H+ + dTMP in the cytosol. ATP:thymidine 5'-phosphotransferase (EC 2.7.1.21), encoded by 1423828_._3_._peg_._462.
- ATP + H+ + dTMP ⇌ ADP + dTDP in the cytosol. ATP:dTMP phosphotransferase (EC 2.7.4.12, 2.7.4.13, 2.7.4.9), encoded by 1423828_._3_._peg_._652.
- UTP + trdrd → H2O + dUTP + trdox in the cytosol. 2'-Deoxyuridine 5'-triphosphate:oxydized-thioredoxin 2'-oxidoreductase (EC 1.17.4.2), encoded by 1423828_._3_._peg_._2524 or 1423828_._3_._peg_._2525 or 1423828_._3_._peg_._2526.
- H2O + dUTP → PPi + 2 H+ + dUMP in the cytosol. dUTP nucleotidohydrolase (EC 3.6.1.19, 3.6.1.23), encoded by 1423828_._3_._peg_._223.
- UDP + trdrd → H2O + dUDP + trdox in the cytosol. 2'-Deoxyuridine 5'-diphosphate:oxidized-thioredoxin 2'-oxidoreductase (EC 1.17.4.1), encoded by 1423828_._3_._peg_._2838 and 1423828_._3_._peg_._2839.
- H2O + H+ + dCMP → NH3 + dUMP in the cytosol. dCMP aminohydrolase (EC 3.5.4.12), encoded by 1423828_._3_._peg_._1903.
- PRPP + Orotate → PPi + H+ + Orotidylic acid in the cytosol. Orotidine-5'-phosphate:diphosphate phospho-alpha-D-ribosyl-transferase (EC 2.4.2.10), encoded by 1423828_._3_._peg_._2363 or (1423828_._3_._peg_._2098 or 1423828_._3_._peg_._2099 or 1423828_._3_._peg_._2100).
- H+ + Orotidylic acid → CO2 + UMP in the cytosol. orotidine-5'-phosphate carboxy-lyase (UMP-forming) (EC 4.1.1.23), encoded by 1423828_._3_._peg_._2364.
- GTP + Uridine ⇌ GDP + H+ + UMP in the cytosol. GTP:uridine 5'-phosphotransferase (EC 2.7.1.48), encoded by 1423828_._3_._peg_._804.
- ATP + H+ + UMP ⇌ ADP + UDP in the cytosol. ATP:UMP phosphotransferase (EC 2.7.4.14, 2.7.4.22, 2.7.4.4), encoded by (1423828_._3_._peg_._260 or 1423828_._3_._peg_._261) or 1423828_._3_._peg_._1360.
- ATP + Uridine ⇌ ADP + H+ + UMP in the cytosol. ATP:uridine 5'-phosphotransferase (EC 2.7.1.48), encoded by 1423828_._3_._peg_._804.
- ITP + Uridine ⇌ H+ + IDP + UMP in the cytosol. ITP:uridine 5'-phosphotransferase (EC 2.7.1.48), encoded by 1423828_._3_._peg_._804.
- ITP + Cytidine ⇌ CMP + H+ + IDP in the cytosol. ITP:cytidine 5'-phosphotransferase (EC 2.7.1.48), encoded by 1423828_._3_._peg_._63 or 1423828_._3_._peg_._64.
- H2O + S-Dihydroorotate ⇌ H+ + N-Carbamoyl-L-aspartate in the cytosol. (S)-Dihydroorotate amidohydrolase (EC 3.5.2.3), encoded by 1423828_._3_._peg_._2373 or 1423828_._3_._peg_._2374 or 1423828_._3_._peg_._2375.
- GTP + Cytidine ⇌ GDP + CMP + H+ in the cytosol. GTP:cytidine 5'-phosphotransferase (EC 2.7.1.-, 2.7.1.48), encoded by 1423828_._3_._peg_._804.
- H2O + 2',3'-Cyclic CMP → H+ + 3'-CMP in the cytosol. 2',3'-Cyclic CMP 3'-nucleotidohydrolase (EC 3.1.4.16), encoded by 1423828_._3_._peg_._84 or 1423828_._3_._peg_._85.
- H2O + 2',3'-Cyclic UMP → H+ + 3'-UMP in the cytosol. 2',3'-Cyclic UMP 3'-nucleotidohydrolase (EC 3.1.4.16), encoded by 1423828_._3_._peg_._84 or 1423828_._3_._peg_._85.
- H2O + ATP + L-Glutamine + UTP → ADP + Phosphate + L-Glutamate + CTP + 2 H+ in the cytosol. UTP:L-glutamine amido-ligase (ADP-forming) (EC 6.3.4.2), encoded by 1423828_._3_._peg_._2576.
- ATP + NH3 + UTP ⇌ ADP + Phosphate + CTP + 2 H+ in the cytosol. UTP:ammonia ligase(ADP-forming) (EC 6.3.4.2), encoded by 1423828_._3_._peg_._2576.
- H2O + 2 ATP + L-Glutamine + H2CO3 → 2 ADP + Phosphate + L-Glutamate + 2 H+ + Carbamoylphosphate in the cytosol. hydrogen-carbonate:L-glutamine amido-ligase (ADP-forming, carbamate-phosphorylating) (EC 6.3.5.5), encoded by (1423828_._3_._peg_._1697 or 1423828_._3_._peg_._2376) and (1423828_._3_._peg_._1698 or 1423828_._3_._peg_._1699 or 1423828_._3_._peg_._1700 or 1423828_._3_._peg_._2377 or 1423828_._3_._peg_._2378).
- L-Aspartate + Carbamoylphosphate → Phosphate + H+ + N-Carbamoyl-L-aspartate in the cytosol. Carbamoyl-phosphate:L-aspartate carbamoyltransferase (EC 2.1.3.2), encoded by 1423828_._3_._peg_._2369 or 1423828_._3_._peg_._2370 or 1423828_._3_._peg_._2371 or 1423828_._3_._peg_._2372.
- ATP + Cytidine ⇌ ADP + CMP + H+ in the cytosol. ATP:cytidine 5'-phosphotransferase (EC 2.7.1.-, 2.7.1.213, 2.7.1.48), encoded by 1423828_._3_._peg_._804.
- UTP + Cytidine ⇌ UDP + CMP + H+ in the cytosol. UTP:cytidine 5'-phosphotransferase (EC 2.7.1.48), encoded by 1423828_._3_._peg_._804.
- H2O + H+ + Deoxycytidine → NH3 + Deoxyuridine in the cytosol. Deoxycytidine aminohydrolase (EC 3.5.4.14, 3.5.4.5), encoded by 1423828_._3_._peg_._1418 or (1423828_._3_._peg_._1374 or 1423828_._3_._peg_._1375).
- Phosphate + Deoxyuridine ⇌ Uracil + deoxyribose-1-phosphate in the cytosol. deoxyuridine:orthophosphate 2-deoxy-D-ribosyltransferase (EC 2.4.2.1, 2.4.2.23, 2.4.2.3), encoded by 1423828_._3_._peg_._1470 or 1423828_._3_._peg_._1472.
- Uracil + ribose-5-phosphate → H2O + Pseudouridine 5'-phosphate in the cytosol. uracil hydro-lyase (adding D-ribose 5-phosphate;pseudouridine-5'-phosphate-forming) (EC 3.2.-.-, 4.2.1.70), encoded by 1423828_._3_._peg_._1696 and 1423828_._3_._peg_._68.
- Uracil + PRPP → PPi + H+ + UMP in the cytosol. UMP:diphosphate phospho-alpha-D-ribosyltransferase (EC 2.4.2.9), encoded by (1423828_._3_._peg_._2368 or 1423828_._3_._peg_._781) and 1423828_._3_._peg_._468.
- Phosphate + Uridine ⇌ Uracil + Ribose 1-phosphate in the cytosol. Uridine:phosphate alpha-D-ribosyltransferase (EC 2.4.2.2, 2.4.2.3), encoded by 1423828_._3_._peg_._1472 or 1423828_._3_._peg_._1412.
- Phosphate + Cytidine ⇌ Cytosine + Ribose 1-phosphate in the cytosol. Cytidine:orthophosphate alpha-D-ribosyltransferase (EC 2.4.2.2), encoded by 1423828_._3_._peg_._1472.
- H2O + H+ + Cytidine → NH3 + Uridine in the cytosol. Cytidine aminohydrolase (EC 3.5.4.5), encoded by 1423828_._3_._peg_._1418 or (1423828_._3_._peg_._1374 or 1423828_._3_._peg_._1375).

Subsystem: Pyrimidine metabolism